Lactobacillus plantarum strain ZS2058 (Tjmoutinho/Lactobacillus): Riboflavin metabolism
Organism: Lactiplantibacillus plantarum
8 reactions and 6 genes.
The model file names no subsystems; reactions are grouped by the subsystem or pathway that their identifiers have in BiGG, VMH, KEGG or MetaCyc, so a group may be only a fragment of its pathway.

reaction | equation | compartment | EC | gene rule | PMID
D-ribulose 5-phosphate formate-lyase (L-3,4-dihydroxybutan-2-one 4-phosphate-forming) | D-Ribulose5-phosphate => Formate + H+ + 3-4-dihydroxy-2-butanone4-phosphate | cytosol | 4.1.99.12 | 1590_._153_._peg_._461 and 1590_._153_._peg_._461 | -
5-amino-6-(D-ribitylamino)uracil butanedionetransferase | 4--1-D-Ribitylamino-5-aminouracil + 3-4-dihydroxy-2-butanone4-phosphate <=> 2 H2O + Phosphate + H+ + 6-7-Dimethyl-8--1-D-ribityllumazine | cytosol | 2.5.1.78 | 1590_._153_._peg_._462 | -
6,7-Dimethyl-8-(1-D-ribityl)lumazine:6,7-dimethyl-8-(1-D-ribityl)lumazine 2,3-butanediyltransferase | H+ + 2 6-7-Dimethyl-8--1-D-ribityllumazine => Riboflavin + 4--1-D-Ribitylamino-5-aminouracil | cytosol | 2.5.1.9 | 1590_._153_._peg_._460 | -
ATP:riboflavin 5'-phosphotransferase | ATP + Riboflavin <=> ADP + FMN + H+ | cytosol | 2.7.1.26 | (1590_._153_._peg_._3058 or 1590_._153_._peg_._989) and (1590_._153_._peg_._3058 or 1590_._153_._peg_._989) | -
ATP:FMN adenylyltransferase | ATP + FMN => PPi + FAD | cytosol | 2.7.7.2 | (1590_._153_._peg_._3058 or 1590_._153_._peg_._989) and (1590_._153_._peg_._3058 or 1590_._153_._peg_._989) | -
GTP 7,8-8,9-dihydrolase (diphosphate-forming) | 3 H2O + GTP => PPi + Formate + 3 H+ + 2,5-Diamino-6-(5'-phosphoribosylamino)-4-pyrimidineone | cytosol | 3.5.4.25 | 1590_._153_._peg_._461 | -
2,5-Diamino-6-hydroxy-4-(5-phosphoribosylamino)-pyrimidine 2-aminohydrolase | H2O + H+ + 2,5-Diamino-6-(5'-phosphoribosylamino)-4-pyrimidineone => NH3 + 5-Amino-6--5-phosphoribosylaminouracil | cytosol | 3.5.4.26 | 1590_._153_._peg_._459 and 1590_._153_._peg_._459 | -
5-amino-6-(5-phosphoribitylamino)uracil:NADP+ 1'-oxidoreductase | NADP + 5-Amino-6--5-phosphoribitylaminouracil <=> NADPH + H+ + 5-Amino-6--5-phosphoribosylaminouracil | cytosol | 1.1.1.193 | 1590_._153_._peg_._459 or 1590_._153_._peg_._459 | -